AGORA2 Cutibacterium acnes HL043PA2: Urea cycle
Organism: Cutibacterium acnes HL043PA2
9 reactions and 10 genes.

1. N-acetylglutamate synthase (ACGS), EC 2.3.1.1
   Acetyl-CoA + L-glutamate -> N-acetyl-L-glutamate(2-) + Coenzyme A + proton  (cytosol)
   Genes: 765073.3.2339_19_1.peg or 765073.3.2339_19_1.peg

2. Acetylornithine deacetylase, reversible (ACODAr), EC 3.5.1.14, 3.5.1.16
   N(2)-acetyl-L-ornithine + Water <-> Acetate + Ornithine  (cytosol)
   Genes: 765073.3.2341_8.peg

3. Glycine Amidinotransferase, Cytosolic (GLYAMDTRc), EC 2.1.4.1
   L-arginine + Glycine <-> guanidinoacetic acid + Ornithine  (cytosol)
   Genes: HMPREF9571_RS09670 or WP_002520051.1

4. ornithine carbamoyltransferase (OCBT), EC 2.1.3.3
   Carbamoyl phosphate + Ornithine <-> L-citrulline + proton + hydrogenphosphate  (cytosol)
   Genes: 765073.3.1990_21.peg

5. Ornithine Decarboxylase (ORNDC), EC 4.1.1.17
   proton + Ornithine -> Carbon dioxide + Putrescine  (cytosol)
   Genes: WP_002516817.1 or HMPREF9571_RS05545

6. Spermidine Synthase (SPMS), EC 2.5.1.16
   S-Adenosylmethioninamine + Putrescine -> 5-Methylthioadenosine + proton + Spermidine  (cytosol)
   Genes: WP_002519472.1

7. N-acetyl-g-glutamyl-phosphate reductase (AGPR), EC 1.2.1.38
   2-acetamido-5-oxopentanoate + Nicotinamide adenine dinucleotide phosphate + hydrogenphosphate <-> N-acetyl-L-gamma-glutamyl phosphate(3-) + proton + Nicotinamide adenine dinucleotide phosphate - reduced  (cytosol)
   Genes: 765073.3.2340.peg

8. Arginase (ARGN), EC 3.5.3.1
   L-arginine + Water -> Ornithine + Urea  (cytosol)
   Genes: WP_002519715.1

9. L-Glutamate 5-Semialdehyde Dehydratase (Spontaneous) (G5SADs)
   L-Glutamate 5-semialdehyde -> 1-Pyrroline-5-carboxylate + Water + proton  (cytosol)

Genes: 765073.3.2339_19_1.peg, 765073.3.2341_8.peg, 765073.3.2340.peg, WP_002519715.1, HMPREF9571_RS09670, WP_002520051.1, 765073.3.1990_21.peg, WP_002516817.1, HMPREF9571_RS05545, WP_002519472.1